Glycine, serine and threonine metabolism in Bacteroides ihuae
Subsystem of 1852362.3 (emmamglass/ProbioticsAndWomensHealth), a genome-scale metabolic model of Bacteroides ihuae. It holds 24 reactions and 28 genes.
The model file names no subsystems; reactions are grouped by the subsystem or pathway that their identifiers have in BiGG, VMH, KEGG or MetaCyc, so a group may be only a fragment of its pathway.
The model names genes by KEGG entries, such as boa:Bovatus_02380. These are probably homologs, not this organism's own genes.

1. Homoserine Dehydrogenase, EC 1.1.1.3
   NAD + L-Homoserine ⇌ NADH + H+ + L-Aspartate4-semialdehyde  (cytosol)
   Genes: boa:Bovatus_02380

2. L-2,4-diaminobutyrate:2-oxoglutarate 4-aminotransferase, EC 2.6.1.-, 2.6.1.76
   L-Aspartate4-semialdehyde + L-Glutamate ⇌ L-2,4-Diaminobutyrate + 2-Oxoglutarate  (cytosol)
   Genes: pbh:AAW51_2718

3. 3Php Transaminase, EC 2.6.1.52
   phosphoserine + 2-Oxoglutarate ⇌ 3-Phosphonooxypyruvate + L-Glutamate  (cytosol)
   Genes: bth:BT_1153

4. Phosphoglycerate Dehydrogenase, EC 1.1.1.95
   NAD + 3-Phosphoglycerate ⇌ NADH + H+ + 3-Phosphonooxypyruvate  (cytosol)
   Genes: bxy:BXY_07310

5. Aspartate-Semialdehyde Dehydrogenase, EC 1.2.1.11
   4-Phospho-L-aspartate + NADPH + H+ ⇌ NADP + Phosphate + L-Aspartate4-semialdehyde  (cytosol)
   Genes: kci:CKCE_0405 or bzg:C4H11_07355

6. Homoserine Dehydrogenase, EC 1.1.1.3
   NADP + L-Homoserine ⇌ NADPH + H+ + L-Aspartate4-semialdehyde  (cytosol)
   Genes: boa:Bovatus_02380

7. Aspartate Kinase, EC 2.7.2.4
   ATP + L-Aspartate ⇌ ADP + 4-Phospho-L-aspartate  (cytosol)
   Genes: boa:Bovatus_02380 or bxy:BXY_43490

8. D-Glycerate Dehydrogenase, EC 1.1.1.26, 1.1.1.29, 1.1.1.81
   Glycerate + NAD ⇌ NADH + H+ + Hydroxypyruvate  (cytosol)
   Genes: boa:Bovatus_00457

9. O-Phospho-L-homoserine phospho-lyase (adding water), EC 4.2.3.1, 4.2.99.2
   O-Phospho-L-homoserine + H2O → L-Threonine + Phosphate  (cytosol)
   Genes: bcac:CGC64_06555

10. Threonine Aldolase, EC 4.1.2.5
   L-Threonine ⇌ Glycine + Acetaldehyde  (cytosol)
   Genes: bfr:BF3384

11. Acetyl-Coa:Glycine C-Acetyltransferase, EC 2.3.1.29
   Acetyl-CoA + Glycine ⇌ L-2-Amino-acetoacetate + CoA  (cytosol)
   Genes: bcel:BcellWH2_05059

12. L-Threonine:NAD+ oxidoreductase, EC 1.1.1.103
   NAD + L-Threonine ⇌ NADH + H+ + L-2-Amino-acetoacetate  (cytosol)
   Genes: fek:C1H87_02770

13. 5,10-Methylenetetrahydrofolate:glycine hydroxymethyltransferase, EC 2.1.2.1
   L-Serine + Tetrahydrofolate ⇌ H2O + Glycine + 5-10-Methylenetetrahydrofolate  (cytosol)
   Genes: bfr:BF2204

14. Rxn0-5234.M.Chlamyexp.L-Allo-Threonine, EC 4.1.2.48, 4.1.2.49, 4.1.2.5
   L-Allothreonine ⇌ Glycine + Acetaldehyde  (cytosol)
   Genes: bfr:BF3384

15. Glycine-Cleavage Complex (Lipoylprotein), Mitochondrial, EC 1.4.4.2
   Glycine + H+ + Lipoylprotein ⇌ CO2 + S-Aminomethyldihydrolipoylprotein  (cytosol)
   Genes: bis:DXK01_018170

16. S-Aminomethyldihydrolipoylprotein:(6S)-Tetrahydrofolate Aminomethyltransferase (Ammonia-Forming), EC 2.1.2.10
   S-Aminomethyldihydrolipoylprotein + Tetrahydrofolate ⇌ NH3 + 5-10-Methylenetetrahydrofolate + Dihydrolipolprotein  (cytosol)
   Genes: bfr:BF1303

17. dihydrolipoylprotein:NAD+ oxidoreductase, EC 1.8.1.4
   Dihydrolipolprotein + NAD ⇌ Lipoylprotein + NADH + H+  (cytosol)
   Genes: ene:ENT_10650 or dys:G7050_00555

18. R09800, EC 3.5.4.44
   Ectoine + H2O ⇌ (2S)-2-acetamido-4-aminobutanoate  (cytosol)
   Genes: hadh:FRZ61_08310 or merd:EB233_26610

19. Creatine amidinohydrolase, EC 3.5.3.3
   Creatine + H2O → Urea + Sarcosine  (cytosol)
   Genes: ocd:FHY55_04750

20. SARCOX-RXN, EC 1.5.3.1
   Sarcosine + H2O + O2 → Formaldehyde + H2O2 + Glycine  (cytosol)
   Genes: rhg:EXZ61_17725

21. L-O-Phosphoserine phosphohydrolase, EC 3.1.3.3
   H2O + phosphoserine → Phosphate + L-Serine  (cytosol)
   Genes: bun:Bun01g_27820

22. L-Serine Ammonia-Lyase, EC 4.2.1.13, 4.3.1.17, 4.3.1.19
   L-Serine → Pyruvate + NH3  (cytosol)
   Genes: btho:Btheta7330_03318

23. Cdp-Diacylglycerol:L-Serine 3-Phosphatidyltransferase, EC 2.7.8.8
   CDP-diacylglycerol + L-Serine ⇌ ps_BS + CMP + H+  (cytosol)
   Genes: bfg:BF638R_0681 or sand:H3309_10545

24. Tryptophan Synthase, EC 4.2.1.20
   L-Serine + Indoleglycerol phosphate ⇌ H2O + L-Tryptophan + Glyceraldehyde3-phosphate  (cytosol)
   Genes: bth:BT_0533 or bcac:CGC64_14410 or bfs:BF9343_1133

Genes: btho:Btheta7330_03318, pbh:AAW51_2718, bfg:BF638R_0681, sand:H3309_10545, kci:CKCE_0405, bzg:C4H11_07355, boa:Bovatus_02380, bxy:BXY_43490, rhg:EXZ61_17725, bcel:BcellWH2_05059, boa:Bovatus_00457, bcac:CGC64_06555, hadh:FRZ61_08310, merd:EB233_26610, bth:BT_1153, ene:ENT_10650, dys:G7050_00555, bfr:BF1303, bfr:BF2204, ocd:FHY55_04750, bfr:BF3384, fek:C1H87_02770, bun:Bun01g_27820, bth:BT_0533, bcac:CGC64_14410, bfs:BF9343_1133, bxy:BXY_07310, bis:DXK01_018170